One subsystem of mouse brain-specific GEM (BaloniLab/iMiceBrain), a genome-scale metabolic model of Mus musculus: 5 reactions and 7 genes.

1. Beta-glucuronidase, lysosomal
   H2O + Hyaluronan => D-Glucuronate + Hyaluronan Degradation Product 1  (lysosome)
   Genes: Gusb or Hyal3

2. Beta-N-acetylhexosaminidase, lysosomal
   H2O + Hyaluronan Degradation Product 1 => N-Acetyl-D-Glucosamine + Hyaluronan Biosynthesis, Precursor 1  (lysosome)
   Genes: (Hexa and Hexb) or Hexa or Hexb

3. Beta-glucuronidase, lysosomal
   2 H2O + Hyaluronan Biosynthesis, Precursor 1 => N-Acetyl-D-Glucosamine + D-Glucuronate  (lysosome)
   Genes: Gusb

4. Hyaluronan synthase
   Uridine-5'-Diphosphate-N-Acetyl-Alpha-D-Glucosamine [cytoplasm] + Uridine-5'-Diphosphate-Glucuronate [cytoplasm] => 2 H+ [cytoplasm] + 2 Uridine Diphosphate [cytoplasm] + Hyaluronan Biosynthesis, Precursor 1 [extracellular]
   Genes: Has3 or Has1 or Has2

5. Hyaluronan synthase
   Uridine-5'-Diphosphate-N-Acetyl-Alpha-D-Glucosamine [cytoplasm] + Uridine-5'-Diphosphate-Glucuronate [cytoplasm] + Hyaluronan Biosynthesis, Precursor 1 [extracellular] => 2 H+ [cytoplasm] + 2 Uridine Diphosphate [cytoplasm] + Hyaluronan [extracellular]
   Genes: Has3 or Has1 or Has2

Subsystem: Hyaluronan metabolism